urea degradation I in an organism or community that the file does not name
Subsystem of output_pathwaytools_UTI89 (PaulineGHG/aucomana), a genome-scale metabolic model of an organism or community that the file does not name. It holds 3 reactions and 2 genes.

reaction | equation | compartment | EC | gene rule | PMID
UREA-CARBOXYLASE-RXN: hypothetical protein | ATP + urea + CO2 + H2O => 2 H+ + ADP + phosphate + urea-1-carboxylate | cytosol | - | UTI89_C0710 | -
RXN-20065: hypothetical protein YbgJ | urea-1-carboxylate + H2O => 2 carbamate + H+ | cytosol | - | UTI89_C0709 | -
RXN0-5222: cyanase | carbamate + 2 H+ => CO2 + ammonium | cytosol | - | - | -

Genes: UTI89_C0709, UTI89_C0710